Lysine Biosynthesis (PW387403)

Organism: Escherichia coli (strain B / REL606)
Category: Metabolic
Propagated by homology from PW000771

Description:
Lysine is biosynthesized from L-aspartic acid. L-Aspartic acid can be incorporated into the cell through various methods: C4 dicarboxylate/orotate:H+ symporter, glutamate/aspartate:H+ symporter GltP, dicarboxylate transporter, C4 dicarboxylate/C4 monocarboxylate transporter DauA, and glutamate/aspartate ABC transporter. L-Aspartic acid is phosphorylated by an ATP-driven aspartate kinase resulting in ADP and L-aspartyl-4-phosphate. L-Aspartyl-4-phosphate is then dehydrogenated through an NADPH-driven aspartate semialdehyde dehydrogenase resulting in a release of phosphate, NADP, and L-aspartic 4-semialdehyde (involved in methionine biosynthesis). L-Aspartic 4-semialdehyde interacts with a pyruvic acid through a 4-hydroxy-tetrahydrodipicolinate synthase resulting in a release of hydrogen ion, water, and (2S,4S)-4-hydroxy-2,3,4,5-tetrahydrodipicolinate. The latter compound is then reduced by an NADPH-driven 4-hydroxy-tetrahydrodipicolinate reductase resulting in a release of water, NADP, and (S)-2,3,4,5-tetrahydrodipicolinate, This compound interacts with succinyl-CoA and water through a tetrahydrodipicolinate succinylase resulting in a release of coenzyme A and N-succinyl-2-amino-6-ketopimelate. This compound interacts with L-glutamic acid through an N-succinyldiaminopimelate aminotransferase resulting in oxoglutaric acid and N-succinyl-L,L-2,6-diaminopimelate. The latter compound is then desuccinylated by reacting with water through an N-succinyl-L-diaminopimelate desuccinylase resulting in a succinic acid and L,L-diaminopimelate. This compound is then isomerized through a diaminopimelate epimerase resulting in a meso-diaminopimelate (involved in peptidoglycan biosynthesis I). This compound is then decarboxylated by a diaminopimelate decarboxylase resulting in a release of carbon dioxide and L-lysine. L-Lysine is then incorporated into the lysine degradation pathway. Lysine also regulates its own biosynthesis by repressing dihydrodipicolinate synthase and also by repressing lysine-sensitive aspartokinase 3. Diaminopielate is a precursor for lysine as well as other cell wall components. Synthesis of lysine starts by converting L-aspartic acid (L-aspartate) to L-Aspartyl-4-phosphate by aspartate kinase. L-Aspartyl-4-phosphate transforms to form L-aspartic 4-semialdehyde (L-aspartate semialdehyde) by aspartate semialdehyde dehydrogenase with NADPH. L-aspartic 4-semialdehyde can start the metabolic pathway of synthesis of methionine as well as synthesis of threonine. Aspartate kinase can be regulated by its end product: L-Lysine.